# Phosphatidylethanolamine Biosynthesis PE(20:4(5Z,8Z,11Z,14Z)/20:3(5Z,8Z,11Z)) (SMP0150686, PW152355)

Organism: Bos taurus
Category: Metabolite Pathway / Metabolic
Propagated by homology from SMP0015563

## Summary
Phosphatidylethanolamines (PE) are a class of phospholipids that incorporate a phosphoric acid headgroup into a diacylglycerol backbone. They are the second most abundant phospholipid in eukaryotic cell membranes, and contrary to phosphatidylcholine, it is concentrated with phosphatidylserine in the cell membrane's inner leaflet. In Homo sapiens, there exist two phosphatidylethanolamine biosynthesis pathways. In the visualization, all enzymes that are dark green in colour are membrane-localized. The first pathway synthesizes phosphatidylethanolamine from ethanolamine via the Kennedy pathway. First, the cytosol-localized enzyme choline/ethanolamine kinase catalyzes the conversion of choline into phosphocholine. Second, choline-phosphate cytidylyltransferase, localized to the endoplasmic reticulum membrane, catalyzes the conversion of phosphocholine to CDP-choline. Last, choline/ethanolaminephosphotransferase catalyzes phosphatidylcholine biosynthesis from CDP-choline. It requires either magnesium or manganese ions as cofactors. Phosphatidylethanolamine is also synthesized from phosphatidylserine at the mitochondrial inner membrane by phosphatidylserine decarboxylase. Phosphatidylserine, itself, is synthesized using a base-exchange reaction with phosphatidylcholine. This reaction is catalyzed by phosphatidylserine synthase which is located in the endoplasmic reticulum membrane.

## Proteins
Ethanolamine-phosphate cytidylyltransferase (PCYT2, Q5EA75)

## Metabolites
Adenosine diphosphate; Adenosine triphosphate; Carbon dioxide; CDP-ethanolamine; Choline; Cytidine monophosphate; Cytidine triphosphate; DG(20:4(5Z,8Z,11Z,14Z)/20:3(5Z,8Z,11Z)/0:0); Ethanolamine; Hydrogen Ion; L-Serine; O-Phosphoethanolamine; PC(20:4(5Z,8Z,11Z,14Z)/20:3(5Z,8Z,11Z)); PE(20:4(5Z,8Z,11Z,14Z)/20:3(5Z,8Z,11Z)); Phosphatidylcholine; PS(20:4(5Z,8Z,11Z,14Z)/20:3(5Z,8Z,11Z)); Pyrophosphate

## Reactions among these elements
1. Ethanolamine + Adenosine triphosphate => O-Phosphoethanolamine + Adenosine diphosphate + Hydrogen Ion; catalysed by Choline/ethanolamine kinase
2. Cytidine triphosphate + O-Phosphoethanolamine => Pyrophosphate + CDP-ethanolamine; catalysed by Ethanolamine-phosphate cytidylyltransferase (PCYT2)
3. CDP-ethanolamine + DG(20:4(5Z,8Z,11Z,14Z)/20:3(5Z,8Z,11Z)/0:0) => Cytidine monophosphate + PE(20:4(5Z,8Z,11Z,14Z)/20:3(5Z,8Z,11Z)); catalysed by Choline/ethanolaminephosphotransferase
4. PC(20:4(5Z,8Z,11Z,14Z)/20:3(5Z,8Z,11Z)) + L-Serine => Choline + PS(20:4(5Z,8Z,11Z,14Z)/20:3(5Z,8Z,11Z)); catalysed by Phosphatidylserine synthase
5. PS(20:4(5Z,8Z,11Z,14Z)/20:3(5Z,8Z,11Z)) => PE(20:4(5Z,8Z,11Z,14Z)/20:3(5Z,8Z,11Z)) + Carbon dioxide; catalysed by Phosphatidylserine decarboxylase

## References
PMID 19393038, PMID 16305752, PMID 6859873